# O-Antigen nucleotide sugar biosynthesis - Rickettsia prowazekii RpGvF24
KEGG pathway rpv00541
Organism: Rickettsia prowazekii RpGvF24 (Prokaryotes > Bacteria > Alphaproteobacteria > Rickettsia)
Genes are placed on KEGG's reference pathway by orthology. The organism may not use every step.
Class: Metabolism > Glycan biosynthesis and metabolism

CMP-KDO biosynthesis, ribulose-5P => CMP-KDO (module M00063, partly present):
(1) D-Ribulose 5-phosphate <=> D-Arabinose 5-phosphate. D-Arabinose 5-phosphate <=> D-Ribulose 5-phosphate (R01530, EC 5.3.1.13). Catalysed by arabinose-5-phosphate isomerase: MA7_02425.
(2) D-Arabinose 5-phosphate => 3-Deoxy-D-manno-octulosonate 8-phosphate. 3-Deoxy-D-manno-octulosonate 8-phosphate + Orthophosphate <=> Phosphoenolpyruvate + D-Arabinose 5-phosphate + H2O (R03254, EC 2.5.1.55). Catalysed by 2-dehydro-3-deoxyphosphooctonate aldolase (KDO 8-P synthase): MA7_00300.
(3) 3-Deoxy-D-manno-octulosonate 8-phosphate => 3-Deoxy-D-manno-octulosonate. Reaction R03350. No gene is listed for this step.
(4) 3-Deoxy-D-manno-octulosonate => CMP-3-deoxy-D-manno-octulosonate. CTP + 3-Deoxy-D-manno-octulosonate <=> Diphosphate + CMP-3-deoxy-D-manno-octulosonate (R03351, EC 2.7.7.38). Catalysed by 3-deoxy-manno-octulosonate cytidylyltransferase (CMP-KDO synthetase): MA7_01840.

Further reactions:
UDP-glucose => UDP-glucuronate. UDP-glucose + H2O + 2 NAD+ <=> UDP-glucuronate + 2 NADH + 2 H+ (R00286, EC 1.1.1.22). Catalysed by UDPglucose 6-dehydrogenase: MA7_03770.
dTDP-4-dehydro-beta-L-rhamnose => dTDP-L-rhamnose. dTDP-L-rhamnose + NADP+ <=> dTDP-4-dehydro-beta-L-rhamnose + NADPH + H+ (R02777, EC 1.1.1.133). Catalysed by dTDP-4-dehydrorhamnose reductase: MA7_01610.
UDP-2-acetamido-2,6-dideoxy-beta-L-talose <=> UDP-N-acetyl-beta-L-fucosamine (R10676, EC 5.1.3.28). Catalysed by UDP-N-acetyl-L-fucosamine synthase: MA7_01620.
N-Acetyl-alpha-D-glucosamine 1-phosphate => UDP-N-acetyl-alpha-D-glucosamine. UTP + N-Acetyl-alpha-D-glucosamine 1-phosphate <=> Diphosphate + UDP-N-acetyl-alpha-D-glucosamine (R00416, EC 2.7.7.23). Catalysed by UDP-N-acetylglucosamine pyrophosphorylase: MA7_02200.
